# Phospholipid Biosynthesis CL(15:0/15:1(11Z)/18:1(11Z)/22:1(9Z)) (PW760821)

Organism: Escherichia coli
Category: Metabolic

## Description
Phospholipids are membrane components in E. coli. The major phospholipids of E. coli are phosphatidylethanolamine, phosphatidylglycerol and cardiolipin. All phospholipids contain sn-glycerol-3-phosphate esterified with fatty acids at the sn-1 and sn-2 positions. The reaction starts from a glycerone phosphate (dihydroxyacetone phosphate) produced in glycolysis. The glycerone phosphate is transformed to a sn-glycerol 3-phosphate (glycerol 3 phosphate) by NADPH driven glycerol-3-phosphate dehydrogenase. Sn-glycerol 3-phosphate is transformed to a 1-acyl-sn-glycerol 3-phosphate(1-oleyl-2-lyso-phosphatidate , 1-palmitoylglycerol 3-phosphate , 1-stearoyl-sn-glycerol 3-phosphate). This can be achieve by a sn-glycerol-3-phosphate 1-0-acyltransferase that interacts either with a long-chain acyl-CoA or with an acyl-[acp]. The 1-acyl-sn-glycerol 3-phosphate is transformed into a 1,2-diacyl-sn-glycerol 3-phosphate through a 1-acylglycerol-3-phosphate O-acyltransferase. This compound is then converted into a CPD-diacylglycerol through a CTP (phosphatidate cytididyltransferase. CPD-diacylglycerol can be transformed either to a L-1-phosphatidylserine or a L-1-phosphatidylglycerol-phosphate through a phosphatidylserine synthase or a phosphatidylglycerophosphate synthase respectively. The L-1-phosphatidylserine transforms into L-1-phosphatidylethanolamine through a phosphatidylserine decarboxylase, o the other hand L-1-phosphatidylglycerol-phosphate gets transformed into a L-1-phosphatidyl-glycerol through a phosphatidylglycerophosphatase. These 2 products combines produce a cardiolipin and a ethanolamine. The L-1 phosphatidyl-glycerol can also interact with cardiolipin synthase resulting in a glycerol and a cardiolipin.

## References
PMID 26443744